One subsystem of M2_S150.asm1 (Gibbons-Lab/2023_cdiff_venturelli), a genome-scale metabolic model of an organism or community that the file does not name: 22 reactions and 29 genes.
The model file names no subsystems; reactions are grouped by the subsystem or pathway that their identifiers have in BiGG, VMH, KEGG or MetaCyc, so a group may be only a fragment of its pathway.

- 4-Aminobutanal + H2O + NAD+ -> 4-Aminobutanoate + 2 H+ + NADH in the cytosol. Aminobutyraldehyde dehydrogenase (EC 1.2.1.-, 1.2.1.19, 1.2.1.3), encoded by M2_S150_k141_114_520. Rhea 19105, 19106; KEGG R02549; MetaNetX MNXR95191.
- 4-Aminobutanoate + 2-Oxoglutarate -> L-Glutamate + Succinic semialdehyde in the cytosol. 4-aminobutyrate transaminase (EC 2.6.1.19), encoded by M2_S150_k141_114_570. Rhea 23352, 23353; KEGG R01648; MetaNetX MNXR95186.
- N2-Acetyl-L-ornithine + 2-Oxoglutarate <-> N-Acetyl-L-glutamate 5-semialdehyde + L-Glutamate in the cytosol. Acetylornithine transaminase (EC 2.6.1.11), encoded by M2_S150_k141_92_281. Rhea 18049, 18050; KEGG R02283; MetaNetX MNXR95388.
- N-Acetyl-L-glutamate 5-semialdehyde + NADP+ + Phosphate <-> N-Acetyl-L-glutamyl 5-phosphate + H+ + NADPH in the cytosol. N-acetyl-g-glutamyl-phosphate reductase (EC 1.2.1.38), encoded by M2_S150_k141_92_284. Rhea 21588, 21589; KEGG R03443; MetaNetX MNXR95530.
- H2O + NAD+ + Succinic semialdehyde -> 2 H+ + NADH + Succinate in the cytosol. Succinate-semialdehyde dehydrogenase (NAD) (EC 1.2.1.16, 1.2.1.24), encoded by M2_S150_k141_114_382. Rhea 13217, 13218; KEGG R00713; MetaNetX MNXR104540.
- H2O + NADP+ + Succinic semialdehyde -> 2 H+ + NADPH + Succinate in the cytosol. Succinate-semialdehyde dehydrogenase (NADP) (EC 1.2.1.16, 1.2.1.79), encoded by M2_S150_k141_114_382 or M2_S150_k141_11_27. Rhea 13213, 13214; KEGG R00714; MetaNetX MNXR104541.
- N-Acetyl-L-glutamate + ATP -> N-Acetyl-L-glutamyl 5-phosphate + ADP in the cytosol. Acetylglutamate kinase (EC 2.7.2.8), encoded by M2_S150_k141_92_282. Rhea 14629, 14630; KEGG R02649; MetaNetX MNXR95256.
- N2-Acetyl-L-ornithine + H2O -> Acetate + Ornithine in the cytosol. Acetylornithine deacetylase (EC 3.5.1.14, 3.5.1.16), encoded by M2_S150_k141_16_54 or M2_S150_k141_71_54 or M2_S150_k141_75_13. Rhea 15941, 15942; KEGG R00669; MetaNetX MNXR95377.
- Carbamoyl phosphate + Ornithine <-> L-Citrulline + H+ + Phosphate in the cytosol. Ornithine carbamoyltransferase (EC 2.1.3.3), encoded by M2_S150_k141_92_280. Rhea 19513, 19514; KEGG R01398; MetaNetX MNXR102137.
- L-Aspartate + ATP + L-Citrulline -> AMP + N(omega)-(L-Arginino)succinate + H+ + Diphosphate in the cytosol. Argininosuccinate synthase (EC 6.3.4.5), encoded by M2_S150_k141_92_73. Rhea 10932, 10933; KEGG R01954; MetaNetX MNXR138060.
- N(omega)-(L-Arginino)succinate <-> L-Arginine + Fumarate in the cytosol. Argininosuccinate lyase (EC 4.3.2.1), encoded by M2_S150_k141_114_220. Rhea 24020, 24021; KEGG R01086; MetaNetX MNXR138059.
- L-Arginine + H+ -> Agmatine + CO2 in the cytosol. Arginine decarboxylase (EC 4.1.1.19), encoded by M2_S150_k141_129_138 or M2_S150_k141_130_70. Rhea 17641, 17642; KEGG R00566; MetaNetX MNXR95940.
- Agmatine + H2O -> Putrescine + Urea in the cytosol. Agmatinase (EC 3.5.3.11), encoded by M2_S150_k141_130_67. Rhea 13929, 13930; KEGG R01157; MetaNetX MNXR95554.
- S-Adenosylmethioninamine + Putrescine -> 5-Methylthioadenosine + H+ + Spermidine in the cytosol. Spermidine synthase (EC 2.5.1.16), encoded by M2_S150_k141_130_68. Rhea 12721, 12722; KEGG R01920; MetaNetX MNXR95860.
- 5-Methylthioadenosine + H2O -> 5-Methylthio-D-ribose + Adenine in the cytosol. Methylthioadenosine nucleosidase (EC 3.2.2.16, 3.2.2.9), encoded by M2_S150_k141_114_109. Rhea 13617, 13618; KEGG R01401; MetaNetX MNXR101744.
- 5-Methylthio-D-ribose + ATP -> 5-Methylthio-5-deoxy-D-ribose 1-phosphate + ADP + H+ in the cytosol. 5-methylthioribose kinase (EC 2.7.1.100), no gene assigned. Rhea 22312, 22313; KEGG R04143; MetaNetX MNXR101760.
- 5-Methylthio-5-deoxy-D-ribose 1-phosphate <-> 5-Methylthio-5-deoxy-D-ribulose 1-phosphate in the cytosol. 5-methylthioribose-1-phosphate isomerase (EC 5.3.1.23), no gene assigned. Rhea 19989, 19990; KEGG R04420; MetaNetX MNXR101759.
- Ornithine <-> Ammonium + L-Proline in the cytosol. Ornithine cyclodeaminase (EC 4.3.1.12), encoded by M2_S150_k141_109_14. Rhea 24368, 24369; KEGG R00671; MetaNetX MNXR102218.
- L-Proline <-> D-Proline + H+ in the cytosol. PROR, encoded by M2_S150_k141_109_102 or M2_S150_k141_16_36 or M2_S150_k141_29_59 or M2_S150_k141_92_278.
- S-Adenosyl-L-methionine + H+ -> S-Adenosylmethioninamine + CO2 in the cytosol. Adenosylmethionine decarboxylase (EC 4.1.1.50), encoded by M2_S150_k141_130_69. Rhea 15981, 15982; KEGG R00178; MetaNetX MNXR95455.
- 2 ATP + L-Glutamine + H2O + Bicarbonate -> 2 ADP + Carbamoyl phosphate + L-Glutamate + 2 H+ + Phosphate in the cytosol. Carbamoyl-phosphate synthase (glutamine-hydrolysing) (EC 6.3.5.5), encoded by M2_S150_k141_52_2 or M2_S150_k141_68_2 or (M2_S150_k141_52_2 and M2_S150_k141_68_1) or (M2_S150_k141_68_1 and M2_S150_k141_68_2). Rhea 18633, 18634; KEGG R00575; MetaNetX MNXR96485.
- 1-Pyrroline-5-carboxylate + 2 H+ + NADPH -> NADP+ + L-Proline in the cytosol. Pyrroline-5-carboxylate reductase (EC 1.5.1.2), encoded by M2_S150_k141_104_188 or M2_S150_k141_29_104. Rhea 14109, 14110; KEGG R01251; MetaNetX MNXR102302.

Genes: M2_S150_k141_114_570, M2_S150_k141_114_520, M2_S150_k141_92_282, M2_S150_k141_16_54, M2_S150_k141_71_54, M2_S150_k141_75_13, M2_S150_k141_92_281, M2_S150_k141_130_69, M2_S150_k141_130_67, M2_S150_k141_92_284, M2_S150_k141_129_138, M2_S150_k141_130_70, M2_S150_k141_114_220, M2_S150_k141_92_73, M2_S150_k141_52_2, M2_S150_k141_68_2, M2_S150_k141_68_1, M2_S150_k141_114_109, M2_S150_k141_92_280, M2_S150_k141_109_14, M2_S150_k141_104_188, M2_S150_k141_29_104, M2_S150_k141_109_102, M2_S150_k141_16_36, M2_S150_k141_29_59, M2_S150_k141_92_278, M2_S150_k141_130_68, M2_S150_k141_114_382, M2_S150_k141_11_27

Subsystem: Arginine and proline metabolism